Cholesterol metabolism in Cutibacterium acnes HL045PA1
Subsystem of AGORA2 Cutibacterium acnes HL045PA1, a genome-scale metabolic model of Cutibacterium acnes HL045PA1, version 2.01. It holds 4 reactions and 3 genes.

- Dimethylallyl diphosphate + Isopentenyl diphosphate -> Geranyl diphosphate + Diphosphate in the cytosol. Dimethylallyltranstransferase (EC 2.5.1.1), encoded by unknown gene and HMPREF9566_RS04075 and unknown genes.
- Geranyl diphosphate + Isopentenyl diphosphate -> Farnesyl diphosphate + Diphosphate in the cytosol. Geranyltranstransferase (EC 2.5.1.10), encoded by HMPREF9566_RS06210 or unknown genes and HMPREF9566_RS04075).
- Farnesyl diphosphate + Isopentenyl diphosphate -> 2-trans,6-trans,10-trans-geranylgeranyl diphosphate(3-) + Diphosphate in the cytosol. Farnesyltranstransferase (EC 2.5.1.29), encoded by HMPREF9566_RS06210 or HMPREF9566_RS04075.
- proton + Nicotinamide adenine dinucleotide - reduced + O2 + squalene -> (S)-2,3-epoxysqualene + Water + Nicotinamide adenine dinucleotide in the cytosol. Squalene epoxidase (nad[c]), encoded by WP_002516078.1.

Genes: HMPREF9566_RS04075, HMPREF9566_RS06210, WP_002516078.1